# Cardiolipin Biosynthesis CL(a-15:0/i-18:0/i-18:0/25:0) (SMP0461306)

Organism: Homo sapiens
Category: Metabolite Pathway / Metabolic

## Description
Cardiolipin (CL) is an important component of the inner mitochondrial membrane where it constitutes about 20% of the total lipid composition. It is essential for the optimal function of numerous enzymes that are involved in mitochondrial energy metabolism (Wikipedia). Cardiolipin biosynthesis occurs mainly in the mitochondria, but there also exists an alternative synthesis route for CDP-diacylglycerol that takes place in the endoplasmic reticulum. This second route may supplement this pathway. All membrane-localized enzymes are coloured dark green in the image. First, dihydroxyacetone phosphate (or glycerone phosphate) from glycolysis is used by the cytosolic enzyme glycerol-3-phosphate dehydrogenase [NAD(+)] to synthesize sn-glycerol 3-phosphate. Second, the mitochondrial outer membrane enzyme glycerol-3-phosphate acyltransferase esterifies an acyl-group to the sn-1 position of sn-glycerol 3-phosphate to form 1-acyl-sn-glycerol 3-phosphate (lysophosphatidic acid or LPA). Third, the enzyme 1-acyl-sn-glycerol-3-phosphate acyltransferase converts LPA into phosphatidic acid (PA or 1,2-diacyl-sn-glycerol 3-phosphate) by esterifying an acyl-group to the sn-2 position of the glycerol backbone. PA is then transferred to the inner mitochondrial membrane to continue cardiolipin synthesis. Fourth, magnesium-dependent phosphatidate cytidylyltransferase catalyzes the conversion of PA into CDP-diacylglycerol. Fifth, CDP-diacylglycerol--glycerol-3-phosphate 3-phosphatidyltransferase synthesizes phosphatidylglycerophosphate (PGP). Sixth, phosphatidylglycerophosphatase and protein-tyrosine phosphatase dephosphorylates PGP to form phosphatidylglycerol (PG). Last, cardiolipin synthase catalyzes the synthesis of cardiolipin by transferring a phosphatidyl group from a second CDP-diacylglycerol to PG. It requires a divalent metal cation cofactor.

## Reactions among these elements
1. Dihydroxyacetone phosphate + NADH => Glycerol 3-phosphate + NAD; catalysed by Glycerol-3-phosphate dehydrogenase [NAD(+)], cytoplasmic (GPD1)

## Proteins
Glycerol-3-phosphate dehydrogenase [NAD(+)], cytoplasmic (GPD1, P21695); 1-Acyl-sn-glycerol-3-phosphate acyltransferase epsilon (AGPAT5, Q9NUQ2); Phosphatidate cytidylyltransferase 2 (CDS2, O95674); CDP-diacylglycerol--glycerol-3-phosphate 3-phosphatidyltransferase, mitochondrial (PGS1, Q32NB8); Phosphatidylglycerophosphatase and protein-tyrosine phosphatase 1 (PTPMT1, Q8WUK0); Cardiolipin synthase (CRLS1, Q9UJA2); Glycerol-3-phosphate acyltransferase

## Genes in the diagram
GPAM

## Metabolites
Anteisopentadecanoyl-CoA; CDP-DG(a-15:0/i-18:0); Coenzyme A; Cytidine monophosphate; Cytidine triphosphate; Dihydroxyacetone phosphate; Glycerol 3-phosphate; Hydrogen Ion; Isooctadecanoyl-CoA; NAD; NADH; PG(16:0/16:0); Phosphate; Pyrophosphate; Water

## References
PMID 16678169, PMID 21173190, PMID 22409430, PMID 16460752, PMID 24549054, PMID 7772607, PMID 14702039, PMID 17974005